One subsystem of AGORA2 Salmonella enterica subsp enterica serovar Newport str CVM 19567, a genome-scale metabolic model of Salmonella enterica subsp enterica serovar Newport str CVM 19567, version 2.01: 46 reactions and 71 genes.

1. 1-Pyrroline-4-hydroxy-2-carboxylate aminohydrolase (decyclizing), EC 3.5.4.22
   1-Pyrroline-4-hydroxy-2-carboxylate + H2O + H+ <=> 2,5-Dioxopentanoate + Ammonium  (cytosol)
   Genes: SEEN567_RS41110

2. 5-deoxyadenosine nuclosidase
   5-Deoxyadenosine + H2O => 5-deoxyribose + Adenine  (cytosol)

3. acetylornithine transaminase, EC 2.6.1.11
   N(2)-acetyl-L-ornithine + 2-Oxoglutarate <=> 2-acetamido-5-oxopentanoate + L-glutamate  (cytosol)
   Genes: 796735.3.4335_7.peg

4. glutamate 5-kinase, EC 2.7.2.11
   ATP + L-glutamate => ADP + L-Glutamate 5-phosphate  (cytosol)
   Genes: 796735.3.3867.peg

5. Glutamate-5-semialdehyde dehydrogenase, reversible, EC 1.2.1.41
   L-Glutamate 5-phosphate + H+ + NADPH <=> L-Glutamate 5-semialdehyde + NADP+ + phosphate  (cytosol)
   Genes: 796735.3.3866.peg

6. ornithine transacetylase, EC 2.3.1.35
   N(2)-acetyl-L-ornithine + L-glutamate <=> N-acetyl-L-glutamate(2-) + Ornithine  (cytosol)
   Genes: 796735.3.4336.peg

7. acetylglutamate kinase, EC 2.7.2.8
   N-acetyl-L-glutamate(2-) + ATP => N-acetyl-L-gamma-glutamyl phosphate(3-) + ADP  (cytosol)
   Genes: (SEEN567_RS43850 or WP_001068659.1) or (WP_001068659.1 or SEEN567_RS43850)

8. L-Arginine:glycine amidinotransferase
   4-Aminobutanoate + L-arginine <=> 4-Guanidinobutanoate + Ornithine  (cytosol)
   Genes: SEEN567_RS25655 or SEEN567_RS42680 or SEEN567_RS43910 or WP_001072436.1 or WP_000130175.1

9. 4-Guanidinobutanoate amidinohydrolase
   4-Guanidinobutanoate + H2O <=> 4-Aminobutanoate + Urea  (cytosol)
   Genes: SEEN567_RS31620 or WP_001180680.1

10. Adenosylmethionine Decarboxylase, EC 4.1.1.50
   S-Adenosyl-L-methionine + H+ => S-Adenosylmethioninamine + CO2  (cytosol)
   Genes: SEEN567_RS26445

11. allophanate hydrolase, EC 3.5.1.54
   Allophanate + H2O + 3 H+ => 2 CO2 + 2 Ammonium  (cytosol)
   Genes: SEEN567_RS29440 and SEEN567_RS29445

12. amidase, EC 3.5.1.4
   4-Guanidinobutanamide + H2O => 4-Guanidinobutanoate + Ammonium  (cytosol)
   Genes: SEEN567_RS41635

13. amidase, EC 3.5.1.4
   H2O + 2-Phenylacetamide => Ammonium + phenylacetate  (cytosol)
   Genes: SEEN567_RS41635

14. amidase, EC 3.5.1.4
   Acetamide + H2O => Acetate + Ammonium  (cytosol)
   Genes: SEEN567_RS41635

15. amidase, EC 3.5.1.4
   Acrylamide + H2O => acrylate + Ammonium  (cytosol)
   Genes: SEEN567_RS41635

16. Arginine deiminase, EC 3.5.3.6
   L-arginine + H2O => L-citrulline + Ammonium  (cytosol)
   Genes: (WP_000410844.1 or SEEN567_RS24990) or (WP_000410844.1 or SEEN567_RS24990)

17. arginine decarboxylase, EC 4.1.1.19
   L-arginine + H+ => agmatinium(2+) + CO2  (cytosol)
   Genes: SEEN567_RS24220 or SEEN567_RS30415 or (WP_001278580.1 or WP_000978691.1)

18. agmatinase, EC 3.5.3.11
   agmatinium(2+) + H2O => Putrescine + Urea  (cytosol)
   Genes: WP_000105550.1 or SEEN567_RS30370

19. Spermidine:putrescine 4-aminobutyltransferase
   Putrescine + Spermidine <=> trimethylenediaminium + Homospermidine  (cytosol)
   Genes: SEEN567_RS43955 or SEEN567_RS36755 or WP_000197217.1

20. Putrescine:putrescine 4-aminobutyltransferase (ammonia-forming)
   2 Putrescine <=> Homospermidine + Ammonium  (cytosol)
   Genes: WP_000197217.1 or SEEN567_RS43955 or SEEN567_RS36755

21. Putrescine Transaminase, EC 2.6.1.29
   2-Oxoglutarate + Putrescine => 4-Aminobutanal + L-glutamate  (cytosol)
   Genes: SEEN567_RS31080 or WP_000581214.1

22. Arginine racemase
   L-arginine <=> D-arginine  (cytosol)
   Genes: SEEN567_RS31940 or SEEN567_RS43110

23. Arginine succinyltransferase, EC 2.3.1.109
   L-arginine + Succinyl-CoA => CoA + H+ + N2-Succinyl-L-arginine  (cytosol)
   Genes: SEEN567_RS35835 or WP_001263889.1

24. Succinylarginine dihydrolase, EC 2.6.1.69
   2 H2O + 2 H+ + N2-Succinyl-L-arginine => CO2 + 2 Ammonium + N2-Succinyl-L-ornithine  (cytosol)
   Genes: (SEEN567_RS35845 or WP_000123949.1) or (SEEN567_RS24990 or WP_000410844.1)

25. Succinylornithine transaminase, EC 2.6.1.81
   2-Oxoglutarate + N2-Succinyl-L-ornithine => L-glutamate + N2-Succinyl-L-glutamate 5-semialdehyde  (cytosol)
   Genes: SEEN567_RS35830

26. Succinylglutamic semialdehyde dehydrogenase, EC 1.2.1.71
   H2O + NAD+ + N2-Succinyl-L-glutamate 5-semialdehyde => 2 H+ + NADH + N2-Succinyl-L-glutamate  (cytosol)
   Genes: SEEN567_RS35840

27. Succinylglutamate desuccinylase, EC 3.5.1.96
   H2O + N2-Succinyl-L-glutamate => L-glutamate + Succinate  (cytosol)
   Genes: (SEEN567_RS35850 or WP_000368443.1) or (SEEN567_RS35850 or WP_000368443.1)

28. Carbamate kinase, EC 2.7.2.2
   ATP + CO2 + Ammonium <=> ADP + Carbamoyl phosphate + 2 H+  (cytosol)
   Genes: WP_000428751.1 or SEEN567_RS40550 or WP_000855337.1 or SEEN567_RS24985

29. N-acetylornithine carbamoyltransferase, EC 2.1.3.9
   N(2)-acetyl-L-ornithine + Carbamoyl phosphate => N-Acetyl-L-citrulline + phosphate  (cytosol)
   Genes: WP_000593019.1 or SEEN567_RS30360 or WP_000087329.1 or WP_001103265.1 or WP_000098647.1 or SEEN567_RS42675

30. Creatinine iminohydrolase
   creatinine + H2O + H+ <=> N-Methylhydantoin + Ammonium  (cytosol)
   Genes: WP_001176284.1 or SEEN567_RS33080

31. Diamine oxidase
   1,5-Diaminopentane + H2O + O2 => 5-Aminopentanal + Hydrogen peroxide + Ammonium  (cytosol)
   Genes: WP_001094307.1

32. L-Erythro-4-Hydroxyglutamate:2-Oxoglutarate Aminotransferase, EC 2.6.1.1
   2-Oxoglutarate + erythro-4-hydroxy-L-glutamate(1-) => 4-hydroxy-2-oxoglutarate(2-) + L-glutamate  (cytosol)
   Genes: WP_000462653.1 or SEEN567_RS34300

33. 2-dehydro-3-deoxy-phosphogluconate aldolase, EC 4.1.2.14
   4-hydroxy-2-oxoglutarate(2-) <=> glyoxylate + Pyruvate  (cytosol)
   Genes: (SEEN567_RS28345 and (SEEN567_RS28345 or SEEN567_RS42260 or SEEN567_RS24895)) or (SEEN567_RS28345 or SEEN567_RS24895 or SEEN567_RS42260)

34. gamma-glutamyl-gamma aminobutyric acid dehydrogenase, EC 1.2.1.-
   gamma-glutamyl-gamma-butyraldehyde + H2O + NADP+ <=> gamma-glutamyl-gamma aminobutyric acid + 2 H+ + NADPH  (cytosol)
   Genes: SEEN567_RS37180 or WP_001289141.1 or WP_000799940.1

35. Gamma-glutamyl-gamma aminobutyric acid dehydrogenase, NAD, EC 1.2.1.-
   gamma-glutamyl-gamma-butyraldehyde + H2O + NAD+ <=> gamma-glutamyl-gamma aminobutyric acid + 2 H+ + NADH  (cytosol)
   Genes: WP_000799940.1 or WP_001289141.1 or SEEN567_RS37180

36. S-Adenosyl-L-methionine:[myelin-basic-protein]-arginine N-omega methyltransferase
   S-Adenosyl-L-methionine + [Myeline basic protein] L-arginine <=> S-Adenosyl-L-homocysteine + H+ + [Myeline basic protein] N(omega)-methyl-L-arginine  (cytosol)
   Genes: WP_000095959.1

37. N-Methylputrescine Hydrolase
   H2O + N-methylputrescinium(2+) + O2 => 4-Methylaminobutanal + Hydrogen peroxide + Ammonium  (cytosol)
   Genes: WP_001094307.1

38. methylthioadenosine nucleosidase, EC 3.2.2.16
   5-Methylthioadenosine + H2O => 5-Methylthio-D-ribose + Adenine  (cytosol)
   Genes: SEEN567_RS36250 and SEEN567_RS36250

39. L-ProlineNADP+ 5-oxidoreductase, EC 1.5.1.2
   NADP+ + L-proline <=> 1-Pyrroline-5-carboxylate + 2 H+ + NADPH  (cytosol)
   Genes: WP_000412193.1 or SEEN567_RS41265

40. L-ProlineNAD+ 5-Oxidoreductase, EC 1.5.1.2, 1.5.99.8
   NAD+ + L-proline => 1-Pyrroline-5-carboxylate + 2 H+ + NADH  (cytosol)
   Genes: SEEN567_RS41265 or WP_000412193.1

41. Proline Dehydrogenase, EC 1.5.-.-, 1.5.99.8
   FAD + L-proline => 1-Pyrroline-5-carboxylate + FADH2 + H+  (cytosol)
   Genes: SEEN567_RS34900

42. Proline dehydrogenase (trans-4-Hydroxy-L-proline), EC 1.5.99.8
   trans-4-hydroxy-L-proline + FAD <=> L-1-Pyrroline-3-hydroxy-5-carboxylate + FADH2 + H+  (cytosol)
   Genes: SEEN567_RS34900

43. Glutathionylspermidine amidase, EC 3.5.1.78
   Glutathionylspermidine + H2O => Reduced glutathione + Spermidine  (cytosol)
   Genes: SEEN567_RS30680

44. Glutathionylspermidine synthetase, EC 6.3.1.8
   ATP + Reduced glutathione + Spermidine => ADP + Glutathionylspermidine + H+ + phosphate  (cytosol)
   Genes: WP_000442833.1 or SEEN567_RS30680

45. Spermidine acetyltransferase, EC 2.3.1.57
   Acetyl-CoA + Spermidine => N(1)-acetylspermidinium(2+) + CoA + H+  (cytosol)
   Genes: SEEN567_RS34090 or WP_000199997.1

46. Spermidine acetyltransferase (N8), EC 2.3.1.57, 2.6.1.29
   Acetyl-CoA + Spermidine => CoA + H+ + N(8)-acetylspermidinium(2+)  (cytosol)
   Genes: SEEN567_RS34090 or WP_000199997.1

Subsystem: Arginine and proline metabolism